One subsystem of blankName (saracardoso/Metabolic_Models), a genome-scale metabolic model of Homo sapiens: 104 reactions and 138 genes.

- ADP + H2O -> AMP + H+ + Pi in the cytosol. MAR03998 (EC 3.6.1.5, 3.6.1.6), encoded by ENTPD2 or ENTPD1 or ENTPD3 or CANT1 or ENTPD5 or ENTPD8 or ENTPD4 or ENTPD6. PMID 11278936. Closed in the default model.
- ATP -> cAMP + PPi in the cytosol. MAR04000 (EC 4.6.1.1, 4.6.1.2), encoded by (GUCY1B1 and GUCY1A1) or GUCY2C or ADCY2 or GUCY2F or ADCY7 or ADCY4 or GUCY2D or ADCY3 or ADCY10 or GUCY1A2 or ADCY8 or NPR2 or ADCY9 or ADCY1 or NPR1 or ADCY5 or ADCY6. PMID 10966920, 15659711.
- cAMP + H2O -> AMP + H+ in the cytosol. MAR04014 (EC 3.1.4.17), encoded by PDE4A or PDE8A or PDE6C or PDE4C or PDE10A or PDE8B or PDE4D or PDE1A or PDE1B or PDE11A or PDE6A or PDE6B or IL18BP or PDE5A or PDE6H or PDE3B or PDE1C or PDE6D or PDE9A or PDE7B or PDE3A or PDE4B or PDE6G or PDE2A or PDE7A. PMID 10441464, 11368177, 14604994, 17324123, 3007144. Closed in the default model.
- 2 ADP <-> AMP + ATP in the cytosol. MAR04002 (EC 2.7.4.3), encoded by AK2 or AK6 or AK1 or AK7 or AK3 or AK5 or AK9 or AK4 or AK8 or TAF9. PMID 16798851, 1969292, 211388, 6182143, 6244157.
- 2 ADP -> AMP + ATP in the mitochondria. MAR04004 (EC 2.7.4.3), encoded by AK2 or AK6 or AK1 or AK7 or AK3 or AK5 or AK9 or AK4 or AK8 or TAF9. PMID 16798851, 1969292, 211388, 6182143, 6244157. Closed in the default model.
- AMP + H2O -> adenosine + Pi in the cytosol. MAR04010 (EC 3.1.3.5), encoded by ACP3 or NT5C2 or NT5C1A or NT5C3A or NT5C or NT5E or NT5C3B or RBAK or NT5C1B or NT5M or NT5C1B-RDH14. PMID 1550832. Closed in the default model.
- adenosine + ATP -> ADP + AMP + H+ in the cytosol. MAR04012 (EC 2.7.1.20, 2.7.1.74), encoded by ADK or DCK. PMID 132087, 3030413, 6315069.
- adenosine + H2O -> inosine + NH3 in the cytosol. MAR04481 (EC 3.5.4.4), encoded by ADA2 or ADA. PMID 15016824.
- inosine + Pi <-> hypoxanthine + ribose-1-phosphate in the cytosol. MAR04574 (EC 2.4.2.1), encoded by PNP. PMID 2301, 37803.
- IMP + PPi <-> hypoxanthine + PRPP in the cytosol. MAR04418 (EC 2.4.2.8), encoded by HPRT1. PMID 16861950.
- H2O + hypoxanthine + NAD+ -> H+ + NADH + xanthine in the cytosol. MAR04519 (EC 1.17.1.4), encoded by XDH. PMID 2713424, 8248161. Closed in the default model.
- H2O + NAD+ + xanthine -> H+ + NADH + urate in the cytosol. MAR04646 (EC 1.17.1.4), encoded by XDH. PMID 11246119, 12632927.
- H2O2 + urate -> alloxan + 2 H+ + urea in the cytosol. MAR06602 (EC 1.11.1.7), encoded by PRDX6 or EPX or PXDN or PXDNL or LPO. PMID 10600166. Closed in the default model.
- H2O + O2 + urate <-> 5-hydroxyisourate + H2O2 in the cytosol. MAR06611 (EC 1.7.3.3), no gene assigned.
- 5-hydroxyisourate + H2O -> allantoin + CO2 in the cytosol. MAR06610, no gene assigned. PMID 8248161, 11342423.
- urate -> H+ + urate radical in the cytosol. RE2591C (EC 2.5.1.18), no gene assigned. PMID 8325534. Closed in the default model.
- H2O + urate radical -> hydroxide + urate in the cytosol. MAR06605, no gene assigned. PMID 8325534. Closed in the default model.
- ascorbate + urate radical -> monodehydroascorbate + urate in the cytosol. MAR06606, no gene assigned. PMID 8325534. Closed in the default model.
- H2O + urate radical -> hydroxyl radical + urate in the cytosol. MAR06607, no gene assigned. Closed in the default model.
- H2O + O2 + xanthine -> H2O2 + urate in the cytosol. MAR04649 (EC 1.17.3.2), encoded by XDH. PMID 16087479, 1643670, 16756494, 18600557, 8343533. Closed in the default model.
- Pi + xanthosine <-> ribose-1-phosphate + xanthine in the cytosol. MAR04663 (EC 2.4.2.1), encoded by PNP. PMID 2301, 37803.
- guanosine + Pi <-> guanine + ribose-1-phosphate in the cytosol. MAR04651 (EC 2.4.2.15, 2.4.2.1), encoded by PNP. PMID 2301, 37803.
- GMP + PPi <-> guanine + PRPP in the cytosol. MAR04452 (EC 2.4.2.8), encoded by HPRT1. PMID 15178494, 17081813, 7402756.
- guanine + H2O -> NH3 + xanthine in the cytosol. MAR04518 (EC 3.5.4.3), encoded by GDA. PMID 10348987, 14342518, 16742482, 4821397, 4822729, 950009. Closed in the default model.
- PRPP + xanthine -> PPi + xanthosine-5-phosphate in the cytosol. MAR04664 (EC 2.4.2.22), encoded by HPRT1.
- ATP + glutamine + H2O + xanthosine-5-phosphate -> AMP + glutamate + GMP + 2 H+ + PPi in the cytosol. MAR04046 (EC 6.3.5.2), encoded by GMPS. PMID 3436958, 6260205, 8089153.
- ADP + GDP <-> ATP + GMP in the cytosol. MAR04020 (EC 2.7.4.8), encoded by GUK1. PMID 8663313.
- GMP + H+ + NADPH -> IMP + NADP+ + NH3 in the cytosol. MAR04419 (EC 1.7.1.7), encoded by GMPR2 or GMPR. PMID 12009299, 12669231.
- FAICAR <-> H2O + IMP in the cytosol. MAR04038 (EC 3.5.4.10), encoded by ATIC. PMID 8567683, 9332377.
- H2O + IMP + NAD+ -> H+ + NADH + xanthosine-5-phosphate in the cytosol. MAR04040 (EC 1.1.1.205), encoded by IMPDH1 or IMPDH2. PMID 4371273.
- ATP + NH3 + xanthosine-5-phosphate -> AMP + GMP + H+ + PPi in the cytosol. MAR04453 (EC 6.3.4.1), encoded by GMPS. PMID 6260205, 6698284, 7559506, 7706277, 8089153.
- GMP + H2O -> guanosine + Pi in the cytosol. MAR04449 (EC 3.1.3.5), encoded by ACP3 or NT5C2 or NT5C1A or NT5C3A or NT5C or NT5E or NT5C3B or RBAK or NT5C1B or NT5M or NT5C1B-RDH14. PMID 10899995. Closed in the default model.
- H2O + xanthosine-5-phosphate -> Pi + xanthosine in the cytosol. MAR04705 (EC 3.1.3.5), encoded by ACP3 or NT5C2 or NT5C1A or NT5C3A or NT5C or NT5E or NT5C3B or RBAK or NT5C1B or NT5M or NT5C1B-RDH14. PMID 11690631, 17405878, 6284244, 7999131.
- aspartate + GTP + IMP -> adenylosuccinate + GDP + 2 H+ + Pi in the cytosol. MAR04042 (EC 6.3.4.4), encoded by ADSS2 or ADSS1. PMID 1592113.
- AMP + fumarate <-> adenylosuccinate in the cytosol. MAR04412 (EC 4.3.2.2), encoded by TNRC6B or ADSL. PMID 1872474.
- H2O + IMP -> inosine + Pi in the cytosol. MAR04417 (EC 3.1.3.5), encoded by ACP3 or NT5C2 or NT5C1A or NT5C3A or NT5C or NT5E or NT5C3B or RBAK or NT5C1B or NT5M or NT5C1B-RDH14. PMID 11690631, 7999131. Closed in the default model.
- ATP + inosine -> ADP + H+ + IMP in the cytosol. Insosine Kinase, no gene assigned. Closed in the default model.
- 2-deoxy-D-ribose-1-phosphate + guanine <-> deoxyguanosine + Pi in the cytosol. MAR04603 (EC 2.4.2.1, 2.4.2.4), encoded by TYMP or PNP. PMID 2301, 37803.
- ATP + deoxyguanosine -> ADP + dGMP + H+ in the cytosol. MAR04600 (EC 2.7.1.113), encoded by DGUOK. PMID 15748706.
- dGMP + H2O -> deoxyguanosine + Pi in the cytosol. MAR04602 (EC 3.1.3.5), encoded by ACP3 or NT5C2 or NT5C1A or NT5C3A or NT5C or NT5E or NT5C3B or RBAK or NT5C1B or NT5M or NT5C1B-RDH14. PMID 11690631, 17405878, 6284244, 7999131. Closed in the default model.
- ADP + dGDP <-> ATP + dGMP in the cytosol. MAR05353 (EC 2.7.4.8), encoded by GUK1. PMID 164875, 211390, 3024975, 4307347, 5552394.
- AMP + PPi <-> adenine + PRPP in the cytosol. MAR04085 (EC 2.4.2.7), encoded by APRT. PMID 6778226, 692402.
- 2-deoxy-D-ribose-1-phosphate + adenine <-> deoxyadenosine + Pi in the cytosol. MAR04695 (EC 2.4.2.1, 2.4.2.4), encoded by TYMP or PNP. PMID 2301, 37803.
- deoxyadenosine + H2O -> deoxyinosine + NH3 in the cytosol. MAR04694 (EC 3.5.4.4), encoded by ADA2 or ADA. PMID 12381379, 4625871, 9388.
- 2-deoxy-D-ribose-1-phosphate + hypoxanthine <-> deoxyinosine + Pi in the cytosol. MAR04709 (EC 2.4.2.1, 2.4.2.4), encoded by TYMP or PNP. PMID 2301, 37803.
- adenine + H2O -> hypoxanthine + NH3 in the cytosol. MAR09797, no gene assigned. Closed in the default model.
- H2O + hypoxanthine + O2 -> H2O2 + xanthine in the cytosol. MAR04520 (EC 1.17.3.2), encoded by XDH. PMID 11993848, 1643670, 3010873, 8343533. Closed in the default model.
- glutamine + H2O + PRPP -> 5-phosphoribosylamine + glutamate + PPi in the cytosol. MAR04406 (EC 2.4.2.14), encoded by PPAT. PMID 447621, 8380692.
- 5-phosphoribosylamine + ATP + glycine -> ADP + GAR + H+ + Pi in the cytosol. MAR04799 (EC 6.3.4.13), encoded by GART. PMID 8299947.
- adenosine + GTP -> AMP + GDP + H+ in the cytosol. Adenosine Kinase, no gene assigned. PMID 16816105, 17403938. Closed in the default model.
- adenosine + dGTP -> AMP + dGDP + H+ in the cytosol. Adenosine Kinase, no gene assigned. PMID 16816105, 17403938. Closed in the default model.
- dGDP + H+ + PEP -> dGTP + pyruvate in the cytosol. MAR04573 (EC 2.7.1.40), encoded by PKM or PKLR. PMID 1009117, 7154942.
- ADP + dGTP -> ATP + dGDP in the cytosol. MAR04570 (EC 2.7.4.6), encoded by NME1-NME2 or NME3 or NME4 or NME5 or NME7 or NME6 or NME1 or NME2. PMID 11768308, 2546816, 2832402. Closed in the default model.
- AMP + H2O -> adenosine + Pi in the extracellular. MAR04081 (EC 3.1.3.5), encoded by ACP3 or NT5C2 or NT5C1A or NT5C3A or NT5C or NT5E or NT5C3B or RBAK or NT5C1B or NT5M or NT5C1B-RDH14. PMID 1550832. Closed in the default model.
- adenosine + H2O -> inosine + NH3 in the extracellular. MAR04482 (EC 3.5.4.4), encoded by ADA2 or ADA. PMID 15016824.
- AMP + H2O -> adenosine + Pi in the mitochondria. MAR04082 (EC 3.1.3.5), encoded by ACP3 or NT5C2 or NT5C1A or NT5C3A or NT5C or NT5E or NT5C3B or RBAK or NT5C1B or NT5M or NT5C1B-RDH14. PMID 1550832. Closed in the default model.
- GTP -> cGMP + PPi in the cytosol. MAR04022 (EC 4.6.1.1, 4.6.1.2), encoded by (GUCY1B1 and GUCY1A1) or GUCY2C or ADCY2 or GUCY2F or ADCY7 or ADCY4 or GUCY2D or ADCY3 or ADCY10 or GUCY1A2 or ADCY8 or NPR2 or ADCY9 or ADCY1 or NPR1 or ADCY5 or ADCY6. PMID 11952099.
- cGMP + H2O -> GMP + H+ in the cytosol. MAR04048 (EC 3.1.4.17, 3.1.4.35), encoded by PDE4A or PDE8A or PDE6C or PDE4C or PDE10A or PDE8B or PDE4D or PDE1A or PDE1B or PDE11A or PDE6A or PDE6B or IL18BP or PDE5A or PDE6H or PDE3B or PDE1C or PDE6D or PDE9A or PDE7B or PDE3A or PDE4B or PDE6G or PDE2A or PDE7A. PMID 14604994. Closed in the default model.
- AMP + H2O -> IMP + NH3 in the cytosol. MAR04080 (EC 3.5.4.17, 3.5.4.6), encoded by AMPD2 or AMPD1 or AMPD3. PMID 12482028, 7034783.
- AMP + PPi <-> adenine + PRPP in the extracellular. MAR04086 (EC 2.4.2.7), encoded by APRT. PMID 6778226, 692402.
- GDP + H2O -> GMP + H+ + Pi in the extracellular. MAR04134 (EC 3.6.1.5, 3.6.1.6, 3.6.1.42), encoded by ENTPD2 or ENTPD1 or ENTPD3 or CANT1 or ENTPD5 or ENTPD8 or ENTPD4 or ENTPD6. PMID 8529670.
- GMP + H2O -> guanosine + Pi in the extracellular. MAR04450 (EC 3.1.3.5), encoded by ACP3 or NT5C2 or NT5C1A or NT5C3A or NT5C or NT5E or NT5C3B or RBAK or NT5C1B or NT5M or NT5C1B-RDH14. PMID 10899995.
- ADP + GDP <-> ATP + GMP in the mitochondria. MAR04135 (EC 2.7.4.8), encoded by GUK1. PMID 8663313.
- ADP + GMP + H+ -> ATP + guanosine in the mitochondria. MAR04451 (EC 2.7.1.73), no gene assigned.
- GTP + H2O -> GMP + H+ + PPi in the cytosol. MAR04168 (EC 3.6.1.19, 3.6.1.8), encoded by ITPA. PMID 11278832, 4310599.
- GDP + H+ + PEP -> GTP + pyruvate in the cytosol. MAR04171 (EC 2.7.1.40), encoded by PKM or PKLR. PMID 1009117, 7154942. Closed in the default model.
- H2O + ITP -> H+ + IDP + Pi in the extracellular. MAR04290 (EC 3.6.1.5), encoded by ENTPD1 or ENTPD3 or ENTPD8. PMID 15652174, 16752921, 17095758. Closed in the default model.
- glucose + ITP -> glucose-6-phosphate + H+ + IDP in the cytosol. MAR04486 (EC 2.7.1.1), encoded by HKDC1 or HK1 or HK2 or HK3. PMID 16906315, 7061426, 7150652, 8717435. Closed in the default model.
- ADP + ITP <-> ATP + IDP in the cytosol. MAR04291 (EC 2.7.4.6), encoded by NME1-NME2 or NME3 or NME4 or NME5 or NME7 or NME6 or NME1 or NME2. PMID 11768308.
- fructose + ITP -> fructose-6-phosphate + H+ + IDP in the cytosol. MAR04488 (EC 2.7.1.1), encoded by HKDC1 or HK1 or HK2 or HK3. PMID 16906315, 7061426, 7150652, 8717435. Closed in the default model.
- ITP + mannose -> H+ + IDP + mannose-6-phosphate in the cytosol. MAR04492 (EC 2.7.1.1), encoded by HKDC1 or HK1 or HK2 or HK3. PMID 16906315, 7061426, 7150652, 8717435. Closed in the default model.
- glucosamine + ITP -> glucosamine-6-phosphate + H+ + IDP in the cytosol. MAR04495 (EC 2.7.1.1), encoded by HKDC1 or HK1 or HK2 or HK3. PMID 16906315, 7061426, 7150652, 8717435. Closed in the default model.
- ATP + thioredoxin -> dATP + H2O + oxidized thioredoxin in the cytosol. MAR04611 (EC 1.17.4.1), encoded by (RRM2B and TXN2 and RRM1 and RRM2) or (RRM2B and TXN and RRM1 and RRM2). PMID 6121703, 8074691.
- dATP + glucose -> dADP + glucose-6-phosphate + H+ in the cytosol. MAR04487 (EC 2.7.1.1), encoded by HKDC1 or HK1 or HK2 or HK3. PMID 16906315, 7061426, 7150652, 8717435. Closed in the default model.
- dADP + H+ + PEP -> dATP + pyruvate in the cytosol. MAR04421 (EC 2.7.1.40), encoded by PKM or PKLR. PMID 1009117, 7154942. Closed in the default model.
- dATP + fructose -> dADP + fructose-6-phosphate + H+ in the cytosol. MAR04489 (EC 2.7.1.1), encoded by HKDC1 or HK1 or HK2 or HK3. PMID 16906315, 7061426, 7150652, 8717435. Closed in the default model.
- ADP + dADP -> ATP + dAMP in the cytosol. MAR04480 (EC 2.7.4.11, 2.7.4.3), encoded by AK2 or ACADVL or AK6 or ACOX3 or AK1 or ACADM or AK7 or AK3 or ACAD8 or AK5 or AK9 or AK4 or AK8 or ACAD9. PMID 11768308. Closed in the default model.
- dAMP + H2O -> deoxyadenosine + Pi in the cytosol. MAR04632 (EC 3.1.3.5), encoded by ACP3 or NT5C2 or NT5C1A or NT5C3A or NT5C or NT5E or NT5C3B or RBAK or NT5C1B or NT5M or NT5C1B-RDH14. PMID 11690631, 17405878, 6284244, 7999131. Closed in the default model.
- dATP + mannose -> dADP + H+ + mannose-6-phosphate in the cytosol. MAR04493 (EC 2.7.1.1), encoded by HKDC1 or HK1 or HK2 or HK3. PMID 16906315, 7061426, 7150652, 8717435. Closed in the default model.
- dATP + glucosamine -> dADP + glucosamine-6-phosphate + H+ in the cytosol. MAR04496 (EC 2.7.1.1), encoded by HKDC1 or HK1 or HK2 or HK3. PMID 16906315, 7061426, 7150652, 8717435.
- ADP + dATP -> ATP + dADP in the cytosol. MAR04044 (EC 2.7.4.6), encoded by NME1-NME2 or NME3 or NME4 or NME5 or NME7 or NME6 or NME1 or NME2. PMID 11768308. Closed in the default model.
- ADP + thioredoxin -> dADP + H2O + oxidized thioredoxin in the cytosol. MAR04612 (EC 1.17.4.1), encoded by (RRM2B and TXN2 and RRM1 and RRM2) or (RRM2B and TXN and RRM1 and RRM2). PMID 6121703, 8074691.
- GTP + thioredoxin -> dGTP + H2O + oxidized thioredoxin in the cytosol. MAR04614 (EC 1.17.4.1), encoded by (RRM2B and TXN2 and RRM1 and RRM2) or (RRM2B and TXN and RRM1 and RRM2). PMID 6121703, 8074691.
- GDP + thioredoxin -> dGDP + H2O + oxidized thioredoxin in the cytosol. MAR04615 (EC 1.17.4.1), encoded by (RRM2B and TXN2 and RRM1 and RRM2) or (RRM2B and TXN and RRM1 and RRM2). PMID 6121703, 8074691.
- CTP + thioredoxin -> dCTP + H2O + oxidized thioredoxin in the cytosol. MAR04617 (EC 1.17.4.1), encoded by (RRM2B and TXN2 and RRM1 and RRM2) or (RRM2B and TXN and RRM1 and RRM2). PMID 6121703, 8074691.
- thioredoxin + UTP -> dUTP + H2O + oxidized thioredoxin in the cytosol. MAR04618 (EC 1.17.4.1), encoded by (RRM2B and TXN2 and RRM1 and RRM2) or (RRM2B and TXN and RRM1 and RRM2). PMID 6121703, 8074691.
- CDP + thioredoxin -> dCDP + H2O + oxidized thioredoxin in the cytosol. MAR04619 (EC 1.17.4.1), encoded by (RRM2B and TXN2 and RRM1 and RRM2) or (RRM2B and TXN and RRM1 and RRM2). PMID 6121703, 8074691.
- thioredoxin + UDP -> dUDP + H2O + oxidized thioredoxin in the cytosol. MAR04621 (EC 1.17.4.1), encoded by (RRM2B and TXN2 and RRM1 and RRM2) or (RRM2B and TXN and RRM1 and RRM2). PMID 6121703, 8074691.
- 5-phosphoribosyl-4-carboxy-5-aminoimidazole + H+ <-> AIR + CO2 in the cytosol. MAR04804 (EC 4.1.1.21), encoded by PAICS. PMID 4772278.
- ATP + glutamine + H2O + N-formyl-GAR -> 5-phosphoribosylformylglycinamidine + ADP + glutamate + H+ + Pi in the cytosol. MAR04808 (EC 6.3.5.3), encoded by PFAS. PMID 6722784.
- 5-phosphoribosylformylglycinamidine + ATP -> ADP + AIR + 2 H+ + Pi in the cytosol. MAR04802 (EC 6.3.3.1), encoded by GART. PMID 4084560.
- 5-phosphoribosyl-4-carboxy-5-aminoimidazole + aspartate + ATP -> ADP + H+ + Pi + SAICAR in the cytosol. MAR04810 (EC 6.3.2.6), encoded by PAICS. PMID 17224163.
- AICAR + fumarate <-> SAICAR in the cytosol. MAR04812 (EC 4.3.2.2), encoded by TNRC6B or ADSL. PMID 1872474.
- 10-formyl-THF + AICAR <-> FAICAR + THF in the cytosol. MAR04814 (EC 2.1.2.3), encoded by ATIC. PMID 11381136.
- GTP + uridine -> GDP + H+ + UMP in the cytosol. MAR05301 (EC 2.7.1.48), encoded by UCK1 or UCK2 or UCKL1.
- H2O2 + urate -> alloxan + 2 H+ + urea in the extracellular. MAR06603 (EC 1.11.1.7), encoded by PRDX6 or EPX or PXDN or PXDNL or LPO. PMID 10600166. Closed in the default model.
- ADP-ribose + H2O -> AMP + 2 H+ + ribose-5-phosphate in the cytosol. MAR07144 (EC 3.6.1.13, 3.6.1.53), encoded by TRPM2 or NUDT5 or ADPRM or NUDT9.
- H2O + hypoxanthine + O2 -> H2O2 + xanthine in the peroxisome. MAR08755 (EC 1.17.3.2), encoded by XDH. Closed in the default model.
- H2O + NAD+ + xanthine -> H+ + NADH + urate in the peroxisome. MAR04648 (EC 1.17.1.4), encoded by XDH. PMID 11246119, 12632927. Closed in the default model.
- H2O + O2 + xanthine -> H2O2 + urate in the peroxisome. MAR04650 (EC 1.17.3.2), encoded by XDH. PMID 16087479, 1643670, 16756494, 18600557, 8343533. Closed in the default model.
- ADP + GTP -> ATP + GDP in the cytosol. MAR04016 (EC 2.7.4.6), encoded by NME1-NME2 or NME3 or NME4 or NME5 or NME7 or NME6 or NME1 or NME2. PMID 11768308. Closed in the default model.
- ADP + GTP -> ATP + GDP in the mitochondria. MAR04018 (EC 2.7.4.6), encoded by NME1-NME2 or NME3 or NME4 or NME5 or NME7 or NME6 or NME1 or NME2. PMID 11768308. Closed in the default model.
- ADP + dATP -> ATP + dADP in the mitochondria. MAR04420 (EC 2.7.4.6), encoded by NME1-NME2 or NME3 or NME4 or NME5 or NME7 or NME6 or NME1 or NME2. PMID 11768308.
- ADP + dGTP -> ATP + dGDP in the mitochondria. MAR04572 (EC 2.7.4.6), encoded by NME1-NME2 or NME3 or NME4 or NME5 or NME7 or NME6 or NME1 or NME2. PMID 11768308, 2546816, 2832402.

Subsystem: Purine metabolism